Pathway: Mismatch repair - Sphingorhabdus sp. SMR4y
KEGG pathway sfla03430
Organism: Sphingorhabdus sp. SMR4y (Prokaryotes > Bacteria > Alphaproteobacteria > Sphingorhabdus)
Genes are placed on KEGG's reference pathway by orthology. The organism may not use every step.
Class: Genetic Information Processing > Replication and repair

DNA mismatch repair (MMR) is a highly conserved biological pathway that plays a key role in maintaining genomic stability. MMR corrects DNA mismatches generated during DNA replication, thereby preventing mutations from becoming permanent in dividing cells. MMR also suppresses homologous recombination and was recently shown to play a role in DNA damage signaling. Defects in MMR are associated with genome-wide instability, predisposition to certain types of cancer including HNPCC, resistance to certain chemotherapeutic agents, and abnormalities in meiosis and sterility in mammalian systems. The Escherichia coli MMR pathway has been extensively studied and is well characterized. In E. coli, the mismatch-activated MutS-MutL-ATP complex licenses MutH to incise the nearest unmethylated GATC sequence. UvrD and an exonuclease generate a gap. This gap is filled by pol III and DNA ligase. The GATC sites are then methylated by Dam. Several human MMR proteins have been identified based on their homology to E. coli MMR proteins. These include human homologs of MutS and MutL. Although E. coli MutS and MutL proteins are homodimers, human MutS and MutL homologs are heterodimers. The role of hemimethylated dGATC sites as a signal for strand discrimination is not conserved from E. coli to human. Human MMR is presumed to be nick-directed in vivo, and is thought to discriminate daughter and template strands using a strand-specific nick.

## Genes
* mutS (SPHFLASMR4Y_01577): DNA mismatch repair protein MutS [K03555]
* mutL (SPHFLASMR4Y_00942): DNA mismatch repair protein MutL [K03572]
* pcrA (SPHFLASMR4Y_01213): ATP-dependent DNA helicase PcrA [K03657; EC 5.6.2.4]
* xseA (SPHFLASMR4Y_03364): exodeoxyribonuclease 7 large subunit [K03601; EC 3.1.11.6]
* xseB (SPHFLASMR4Y_01894): exodeoxyribonuclease 7 small subunit [K03602; EC 3.1.11.6]
* recJ (SPHFLASMR4Y_02881): single-stranded-DNA-specific exonuclease RecJ [K07462; EC 3.1.-.-]
* ssb (SPHFLASMR4Y_00366): single-stranded DNA-binding protein [K03111]
* ssb (SPHFLASMR4Y_03338): single-stranded DNA-binding protein [K03111]
* dnaE2 (SPHFLASMR4Y_01071): DNA polymerase [K02337; EC 2.7.7.7]
* dnaN (SPHFLASMR4Y_00573): DNA polymerase III subunit beta [K02338; EC 2.7.7.7]
* dnaX (SPHFLASMR4Y_00956): DNA polymerase III subunit tau [K02343; EC 2.7.7.7]
* SPHFLASMR4Y_02278: DNA polymerase III subunit delta [K02340; EC 2.7.7.7]
* dnaX (SPHFLASMR4Y_00779): DNA polymerase III subunit tau [K02341; EC 2.7.7.7]
* dnaQ (SPHFLASMR4Y_02292): DNA polymerase III subunit epsilon [K02342; EC 2.7.7.7]
* SPHFLASMR4Y_01338: DNA polymerase III subunit chi [K02339; EC 2.7.7.7]
* ligA (SPHFLASMR4Y_00600): DNA ligase [K01972; EC 6.5.1.2]
